One subsystem of 28449.59 (emmamglass/PATHGENN), a genome-scale metabolic model of Neisseria subflava: 7 reactions and 11 genes.
The model file names no subsystems; reactions are grouped by the subsystem or pathway that their identifiers have in BiGG, VMH, KEGG or MetaCyc, so a group may be only a fragment of its pathway.
The model names genes by KEGG entries, such as nfv:FAH67_02905. These are probably homologs, not this organism's own genes.

reaction | equation | compartment | EC | gene rule | PMID
5,10-methylenetetrahydromethanopterin:glycine hydroxymethyltransferase | H4MPT + L-Serine <=> 5,10-Methylenetetrahydromethanopterin + H2O + Glycine | cytosol | 2.1.2.-, 2.1.2.1 | nfv:FAH67_02905 or rgl:CS053_14505 | -
RXN-2962 | S-(Hydroxymethyl)glutathione + NAD <=> NADH + H+ + S-Formylglutathione | cytosol | 1.-.-.-, 1.1.1.284 | nmt:NMV_1092 | -
S-FORMYLGLUTATHIONE-HYDROLASE-RXN | S-Formylglutathione + H2O <=> GSH + Formate + H+ | cytosol | 3.1.2.12 | nel:NELON_08165 or nfv:FAH67_03335 | -
Formate dehydrogenase (NADP+) | NADP + Formate => NADPH + CO2 | cytosol | 1.17.1.10, 1.2.1.43 | gme:Gmet_3022 | -
rxn07849 | Formylmethanofuran + H2O <=> Methanofuran + Formate | cytosol | 1.2.99.5 | has:Halsa_2209 or mmet:MCMEM_1320 or mhu:Mhun_0250 | -
Fructose-Bisphosphate Aldolase, Putative | Glycerone-phosphate + Glyceraldehyde3-phosphate <=> D-fructose-1,6-bisphosphate | cytosol | 4.1.2.13 | nsf:FAH66_06990 | -
Fructose-1,6-Bisphosphatase, Putative / D-Fructose-1,6-Bisphosphate 1-Phosphohydrolase, Putative / Fbpase, Putative | D-fructose-1,6-bisphosphate + H2O <=> Phosphate + D-fructose-6-phosphate | cytosol | 3.1.3.11 | nsf:FAH66_05110 | -

Subsystem: Methane metabolism